One subsystem of AGORA2 Escherichia coli O104 H4 str 11 02030, a genome-scale metabolic model of Escherichia coli O104 H4 str 11 02030, version 2.01: 86 reactions and 74 genes.

reaction | equation | compartment | EC | gene rule | PMID
2,3-Cyclic UMP 3-nucleotidohydrolase | 2,3-cyclic UMP(1-) + H2O → 3-UMP(2-) + H+ | cytosol | 3.1.4.16 | BAE56_RS15170 | -
2,3-Cyclic CMP 3-nucleotidohydrolase | 2,3-Cyclic CMP + H2O → 3-cmp + H+ | cytosol | 3.1.4.16 | BAE56_RS15170 | -
2,3-Cyclic AMP 3-nucleotidohydrolase | 2,3-Cyclic AMP + H2O → 3-AMP(2-) + H+ | cytosol | 3.1.4.16 | BAE56_RS15170 | -
2,3-Cyclic GMP 3-nucleotidohydrolase | 2,3-Cyclic GMP + H2O → 3-GMP + H+ | cytosol | 3.1.4.16 | BAE56_RS15170 | -
Adenylate Kinase | AMP + ATP ⇌ 2 ADP | cytosol | 2.7.4.3 | 1240768.3.3786_17.peg | -
Adentylate Kinase (GTP) | AMP + GTP ⇌ ADP + GDP | cytosol | 2.7.4.10, 2.7.4.4 | 1240768.3.3786_17.peg | -
Adenylate Cyclase | ATP → 3,5-cyclic AMP(1-) + Diphosphate | cytosol | 4.6.1.1 | (WP_000281680.1 or BAE56_RS07405 or BAE56_RS11740) or (BAE56_RS11740 or BAE56_RS07405 or WP_000281680.1) | -
3, 5-Cyclic-Nucleotide Phosphodiesterase | 3,5-cyclic AMP(1-) + H2O → AMP + H+ | cytosol | 3.1.4.17, 3.1.4.53 | BAE56_RS07290 | -
ADPribose Diphosphatase | ADPribose + H2O → AMP + 2 H+ + alpha-D-Ribose 5-phosphate | cytosol | 3.6.1.13 | WP_000917117.1 or BAE56_RS07300 | -
AMP nucleosidase | AMP + H2O → Adenine + alpha-D-Ribose 5-phosphate | cytosol | 3.2.2.4 | WP_001060231.1 or BAE56_RS01260 | -
adenine deaminase | Adenine + H2O + H+ → Hypoxanthine + Ammonium | cytosol | 3.5.4.2 | BAE56_RS10990 or WP_001065695.1 | -
hypoxanthine dehydrogenase | H2O + Hypoxanthine + NAD+ → H+ + NADH + Xanthine | cytosol | 1.17.1.4 | BAE56_RS17815 or BAE56_RS05945 or BAE56_RS05950 or BAE56_RS05955 | -
Purine-Nucleoside Phosphorylase (Xanthosine) | phosphate + xanthosine ⇌ alpha-D-Ribose 1-phosphate + Xanthine | cytosol | 2.4.2.-, 2.4.2.1 | BAE56_RS16165 or BAE56_RS03620 or (WP_000224877.1 or WP_000084573.1) | -
Purine-Nucleoside Phosphorylase (Adenosine) | Adenosine + phosphate ⇌ Adenine + alpha-D-Ribose 1-phosphate | cytosol | 2.4.2.1 | BAE56_RS16165 or BAE56_RS03620 or (WP_000084573.1 or WP_000224877.1) | -
Ap4A hydrolase | P(1),P(4)-bis(5-adenosyl) tetraphosphate(4-) + H2O → 2 ADP + 2 H+ | cytosol | 3.6.1.41 | BAE56_RS16520 | -
3, 5-Bisphosphate Nucleotidase | H2O + adenosine 3,5-bismonophosphate(4-) → AMP + phosphate | cytosol | 3.1.3.7, 3.1.3.97 | BAE56_RS15175 | -
3,5-Cyclic-nucleotide 5-nucleotidohydrolase | 3,5-Cyclic nucleotide + H2O ⇌ Nucleoside 5-phosphate | cytosol | - | BAE56_RS07290 | -
ATPcytidine 5-Phosphotransferase | ATP + Cytidine → ADP + CMP + H+ | cytosol | 2.7.1.213, 2.7.1.48 | BAE56_RS01820 or WP_001295424.1 or (BAE56_RS05565 or WP_000808376.1) | -
cytidine kinase (GTP) | Cytidine + GTP → CMP + GDP + H+ | cytosol | 2.7.1.213, 2.7.1.48 | BAE56_RS01820 or WP_001295424.1 or (BAE56_RS05565 or WP_000808376.1) | -
Cytidylate Kinase (CMP) | ATP + CMP ⇌ ADP + CDP | cytosol | 2.7.4.14, 2.7.4.25 | BAE56_RS21680 or WP_000125016.1 | -
adenylate kinase (CTP) | AMP + CTP ⇌ ADP + CDP | cytosol | - | 1240768.3.3786_17.peg | -
Nucleoside-Diphosphate Kinase (ATP:CDP) | ATP + CDP ⇌ ADP + CTP | cytosol | 2.7.4.6 | BAE56_RS04165 or WP_000963837.1 | -
dCTP deaminase | CTP + H2O + H+ → Ammonium + UTP | cytosol | 3.5.4.13 | WP_001234767.1 or BAE56_RS01815 | -
CTP Synthase (NH3) | ATP + Ammonium + UTP → ADP + CTP + 2 H+ + phosphate | cytosol | 6.3.4.2 | BAE56_RS05445 or (WP_000207685.1 or BAE56_RS08025) | -
ribonucleoside-triphosphate reductase (CTP) | CTP + Reduced thioredoxin → dCTP + H2O + Oxidized thioredoxin | cytosol | 1.17.4.2 | BAE56_RS15285 | -
adenylate kinase (dCTP) | AMP + dCTP ⇌ ADP + dCDP | cytosol | - | 1240768.3.3786_17.peg | -
Cytidylate Kinase (dCMP) | ATP + dCMP ⇌ ADP + dCDP | cytosol | 2.7.4.13, 2.7.4.14, 2.7.4.25 | BAE56_RS21680 or WP_000125016.1 | -
Nucleoside-Diphosphate Kinase (ATP:dCDP) | ATP + dCDP ⇌ ADP + dCTP | cytosol | 2.7.4.6 | BAE56_RS04165 or WP_000963837.1 | -
dCTP deaminase | dCTP + H2O + H+ → dUTP + Ammonium | cytosol | 3.5.4.13 | WP_001234767.1 or BAE56_RS01815 | -
adenylate kinase (dUTP) | AMP + dUTP ⇌ ADP + dUDP | cytosol | - | 1240768.3.3786_17.peg | -
Nucleoside-Diphosphate Kinase (ATP:dUDP) | ATP + dUDP ⇌ ADP + dUTP | cytosol | 2.7.4.6 | BAE56_RS04165 or WP_000963837.1 | -
ATP:dUMP Phosphotransferase | ATP + dUMP ⇌ ADP + dUDP | cytosol | 3.2.1.18 | WP_001295237.1 or BAE56_RS14265 or BAE56_RS10585 | -
UTPcytidine 5-phosphotransferase | Cytidine + UTP → CMP + H+ + UDP | cytosol | 2.7.1.48 | BAE56_RS01820 or WP_001295424.1 or (BAE56_RS05565 or WP_000808376.1) | -
Nucleoside-Diphosphate Kinase (ATP:UDP) | ATP + UDP ⇌ ADP + UTP | cytosol | 2.7.4.6 | 1240768.3.828_16.peg | -
ribonucleoside-triphosphate reductase (UTP) | Reduced thioredoxin + UTP → dUTP + H2O + Oxidized thioredoxin | cytosol | 1.17.4.2 | BAE56_RS15285 | -
Uridine triphosphate:AMP phosphotransferase | AMP + UTP ⇌ ADP + UDP | cytosol | 2.7.4.10 | 1240768.3.3786_17.peg | -
Ribonucleoside-Diphosphate Reductase (CDP) | CDP + Reduced thioredoxin → dCDP + H2O + Oxidized thioredoxin | cytosol | 1.17.4.1 | BAE56_RS02665 or (BAE56_RS04870 and BAE56_RS04860 and BAE56_RS04865) or BAE56_RS02660 | -
Deoxyguanylate Kinase (dGMP:ATP) | ATP + dGMP ⇌ ADP + dGDP | cytosol | 2.7.4.12, 2.7.4.13, 2.7.4.8 | (BAE56_RS14265 or BAE56_RS10585 or WP_001295237.1) or (BAE56_RS10585 or BAE56_RS14265 or WP_001295237.1) | -
adenylate kinase (dGTP) | AMP + dGTP ⇌ ADP + dGDP | cytosol | - | 1240768.3.3786_17.peg | -
Nucleoside-Diphosphate Kinase (ATP:dGDP) | ATP + dGDP ⇌ ADP + dGTP | cytosol | 2.7.4.6 | BAE56_RS04165 or WP_000963837.1 | -
Nucleoside triphosphate tripolyhydrolase | dGTP + H2O → Deoxyguanosine + triphosphate(5-) | cytosol | 3.1.5.1 | WP_000057094.1 | -
adenylate kinase (Inorganic triphosphate) | AMP + triphosphate(5-) ⇌ ADP + Diphosphate | cytosol | 2.7.4.3 | WP_001220233.1 or BAE56_RS18775 | -
Deoxyuridine Kinase (ATP:Deoxyuridine) | ATP + Deoxyuridine → ADP + dUMP + H+ | cytosol | 2.7.1.145, 2.7.1.21 | (BAE56_RS19920 or WP_000068079.1) or WP_001173673.1 | -
Thymidylate Synthase | dUMP + 5,10-Methylenetetrahydrofolate → 7,8-Dihydrofolate + dTMP | cytosol | 2.1.1.45 | 1240768.3.1138_20.peg | -
DTMP Kinase | ATP + dTMP → ADP + dTDP | cytosol | 2.7.4.12, 2.7.4.13, 2.7.4.9 | WP_001257000.1 or BAE56_RS12430 | -
adenylate kinase (dTTP) | AMP + dTTP ⇌ ADP + dTDP | cytosol | - | 1240768.3.3786_17.peg | -
Nucleoside-Diphosphate Kinase (ATP:dTDP) | ATP + dTDP ⇌ ADP + dTTP | cytosol | 2.7.4.6 | BAE56_RS04165 or WP_000963837.1 | -
Deoxyuridine Phosphorylase | Deoxyuridine + phosphate ⇌ 2-Deoxy-D-ribose 1-phosphate + uracil | cytosol | 2.4.2.1, 2.4.2.2, 2.4.2.3, 2.4.2.4 | BAE56_RS16165 or (WP_000084573.1 or WP_000224877.1) | -
guanosine-5-triphosphate,3-diphosphate diphosphatase | Guanosine 3-diphosphate 5-triphosphate + H2O → H+ + phosphate + Guanosine 3,5-bis(diphosphate) | cytosol | 3.6.1.40 | WP_001384924.1 or BAE56_RS11595 | -
guanosine-3,5-bis(diphosphate) 3-diphosphatase | H2O + Guanosine 3,5-bis(diphosphate) → GDP + Diphosphate | cytosol | 3.1.7.2 | BAE56_RS05465 or BAE56_RS10595 | -
Inosine hydrolase | H2O + Inosine → Hypoxanthine + D-ribose | cytosol | 3.2.2.8 | BAE56_RS16410 or BAE56_RS02310 | -
Nucleoside-Diphosphate Kinase (ATP:GDP) | ATP + GDP ⇌ ADP + GTP | cytosol | 2.7.4.6 | BAE56_RS04165 or WP_000963837.1 | -
Nucleoside-Diphosphate Kinase (ATP:DIDP) | ATP + dIDP ⇌ ADP + dITP(4-) | cytosol | 2.7.4.6 | WP_000963837.1 | -
ATP:nucleoside-phosphate phosphotransferase | ATP + Nucleoside phosphate ⇌ ADP + Nucleoside diphosphate | cytosol | - | WP_001295237.1 or BAE56_RS14265 or BAE56_RS10585 | -
5-Nucleotidase (dAMP) | dAMP(2-) + H2O → 2-deoxyadenosine + phosphate | cytosol | 3.1.3.5, 3.1.3.89 | BAE56_RS18805 | -
Deoxyadenosine Deaminase | 2-deoxyadenosine + H2O + H+ → Deoxyinosine + Ammonium | cytosol | 3.5.4.4 | BAE56_RS25880 or WP_000567490.1 | -
5-Nucleotidase (AMP) | AMP + H2O → Adenosine + phosphate | cytosol | 3.1.3.5 | BAE56_RS18805 | -
Adenosine Kinase | Adenosine + ATP → ADP + AMP + H+ | cytosol | 2.7.1.20, 2.7.1.74 | WP_001269527.1 or BAE56_RS16785 | -
5-Nucleotidase (dGMP) | dGMP + H2O → Deoxyguanosine + phosphate | cytosol | 3.1.3.5, 3.1.3.89 | BAE56_RS18805 | -
3, 5-Cyclic-Nucleotide Phosphodiesterase | 3,5-cyclic GMP(1-) + H2O → GMP + H+ | cytosol | 3.1.4.17, 3.1.4.35 | BAE56_RS07290 | -
Guanylate Kinase (GMP:ATP) | ATP + GMP ⇌ ADP + GDP | cytosol | 2.7.4.8 | (BAE56_RS14265 or BAE56_RS10585 or WP_001295237.1) or (WP_001295237.1 or BAE56_RS10585 or BAE56_RS14265) | -
guanylate kinase (GMPdATP) | dATP + GMP ⇌ dADP + GDP | cytosol | 2.7.4.8 | BAE56_RS14265 or BAE56_RS10585 or WP_001295237.1 | -
adenylate kinase (dATP) | AMP + dATP ⇌ ADP + dADP | cytosol | - | 1240768.3.3786_17.peg | -
Nucleoside-Diphosphate Kinase (ATP:dADP) | ATP + dADP ⇌ ADP + dATP | cytosol | 2.7.4.6 | BAE56_RS04165 or WP_000963837.1 | -
ATP:AMP Phosphotransferase Ec:2.7.4.11 | ATP + dAMP(2-) ⇌ ADP + dADP | cytosol | 2.7.4.11 | WP_001220233.1 or BAE56_RS18775 | -
GMP Reductase | GMP + 2 H+ + NADPH → IMP + NADP+ + Ammonium | cytosol | 1.7.1.7 | 1240768.3.3374.peg | -
Adenylosuccinate Synthase | L-aspartate + GTP + IMP → N6-(1,2-Dicarboxyethyl)-AMP + GDP + 2 H+ + phosphate | cytosol | 6.3.4.4 | 1240768.3.3003.peg | -
IMP Dehydrogenase | H2O + IMP + NAD+ → H+ + NADH + Xanthosine 5-phosphate | cytosol | 1.1.1.205 | 1240768.3.816_19.peg | -
GMP Synthase | ATP + L-glutamine + H2O + Xanthosine 5-phosphate → AMP + L-glutamate + GMP + 2 H+ + Diphosphate | cytosol | 6.3.5.2 | 1240768.3.817_17.peg | -
5-Nucleotidase (GMP) | GMP + H2O → Guanosine + phosphate | cytosol | 3.1.3.5 | BAE56_RS18805 | -
Guanosine ribohydrolase | Guanosine + H2O → Guanine + D-ribose | cytosol | 3.2.2.1 | BAE56_RS16410 or BAE56_RS02310 | -
guanosine kinase | ATP + Guanosine → ADP + GMP + H+ | cytosol | 2.7.1.73 | BAE56_RS18790 | -
Guanosine Aminohydrolase | Guanosine + H2O + H+ ⇌ Ammonium + xanthosine | cytosol | 3.5.4.15 | BAE56_RS01630 | -
Xanthosine hydrolase | H2O + xanthosine → D-ribose + Xanthine | cytosol | 3.2.2.8 | BAE56_RS16410 or BAE56_RS02310 | -
5-Nucleotidase (XMP) | H2O + Xanthosine 5-phosphate → phosphate + xanthosine | cytosol | 3.1.3.5 | BAE56_RS18805 | -
Ribonucleoside-Diphosphate Reductase (ADP) | ADP + Reduced thioredoxin → dADP + H2O + Oxidized thioredoxin | cytosol | 1.17.4.1 | BAE56_RS02665 or (BAE56_RS04860 and BAE56_RS04870 and BAE56_RS04865) or BAE56_RS02660 | -
Ribonucleoside-Diphosphate Reductase (GDP) | GDP + Reduced thioredoxin → dGDP + H2O + Oxidized thioredoxin | cytosol | 1.17.4.1 | BAE56_RS02665 or (BAE56_RS04865 and BAE56_RS04870 and BAE56_RS04860) or BAE56_RS02660 | -
Ribonucleoside-Diphosphate Reductase (UDP) | Reduced thioredoxin + UDP → dUDP + H2O + Oxidized thioredoxin | cytosol | 1.17.4.1 | BAE56_RS02665 or (BAE56_RS04865 and BAE56_RS04870 and BAE56_RS04860) or BAE56_RS02660 | -
ribonucleoside-triphosphate reductase (ATP) | ATP + Reduced thioredoxin → dATP + H2O + Oxidized thioredoxin | cytosol | 1.17.4.2 | BAE56_RS15285 | -
ribonucleoside-triphosphate reductase (GTP) | GTP + Reduced thioredoxin → dGTP + H2O + Oxidized thioredoxin | cytosol | 1.17.4.2 | BAE56_RS15285 | -
Sulfate Adenylyltransferase | ATP + H+ + sulfate → 5-adenylyl sulfate(2-) + Diphosphate | cytosol | 2.7.7.4 | 1240768.3.1051_9.peg or 1240768.3.1052_10.peg | -
Adenylyl-Sulfate Kinase | 5-adenylyl sulfate(2-) + ATP → ADP + H+ + Phosphoadenosine phosphosulfate | cytosol | 2.7.1.25 | 1240768.3.1050.peg | -
Thymidine Kinase (ATP:Thymidine) | ATP + Thymidine → ADP + dTMP + H+ | cytosol | 2.7.1.145, 2.7.1.21 | (BAE56_RS19920 or WP_000068079.1) or WP_001173673.1 | -
UMP Kinase | ATP + UMP ⇌ ADP + UDP | cytosol | 2.7.4.14, 2.7.4.22, 2.7.4.4 | (WP_001220233.1 or BAE56_RS18775) or (WP_001295237.1 or BAE56_RS14265 or BAE56_RS10585) | -
ITPcytidine 5-phosphotransferase | Cytidine + ITP(3-) → CMP + H+ + IDP(3-) | cytosol | 2.7.4.14 | (WP_000125016.1 or BAE56_RS21680) or (BAE56_RS05565 or WP_000808376.1) | -
Nucleoside-Diphosphate Kinase (ATP:IDP) | ATP + IDP(3-) ⇌ ADP + ITP(3-) | cytosol | 2.7.4.6 | BAE56_RS04165 or WP_000963837.1 | -

Genes: BAE56_RS15170, BAE56_RS10990, WP_001065695.1, 1240768.3.3786_17.peg, WP_001220233.1, BAE56_RS18775, WP_000281680.1, BAE56_RS07405, BAE56_RS11740, WP_001269527.1, BAE56_RS16785, WP_000917117.1, BAE56_RS07300, 1240768.3.1050.peg, 1240768.3.3003.peg, WP_001060231.1, BAE56_RS01260, BAE56_RS16520, BAE56_RS15175, BAE56_RS07290, BAE56_RS05445, WP_000207685.1, BAE56_RS08025, BAE56_RS01820, WP_001295424.1, BAE56_RS05565, WP_000808376.1, WP_000125016.1, BAE56_RS21680, BAE56_RS25880, WP_000567490.1, WP_001234767.1, BAE56_RS01815, BAE56_RS14265, BAE56_RS10585, WP_001295237.1, WP_001257000.1, BAE56_RS12430, BAE56_RS19920, WP_000068079.1, WP_001173673.1, BAE56_RS16165, WP_000084573.1, WP_000224877.1, 1240768.3.3374.peg, 1240768.3.817_17.peg, BAE56_RS16410, BAE56_RS02310, BAE56_RS18790, WP_001384924.1, BAE56_RS11595, BAE56_RS17815, BAE56_RS05945, BAE56_RS05950, BAE56_RS05955, 1240768.3.816_19.peg, BAE56_RS04165, WP_000963837.1, 1240768.3.828_16.peg, BAE56_RS18805, WP_000057094.1, BAE56_RS05465, BAE56_RS10595, BAE56_RS03620, BAE56_RS02665, BAE56_RS04860, BAE56_RS04870, BAE56_RS04865, BAE56_RS02660, BAE56_RS15285, 1240768.3.1051_9.peg, 1240768.3.1052_10.peg, 1240768.3.1138_20.peg, BAE56_RS01630

Subsystem: Nucleotide interconversion